SRR9206443.asm1 (Gibbons-Lab/2021_microbiome_course_data): Murein Biosynthesis
Organism: an organism or community that the file does not name
11 reactions and 8 genes.
The model file names no subsystems; reactions are grouped by the subsystem or pathway that their identifiers have in BiGG, VMH, KEGG or MetaCyc, so a group may be only a fragment of its pathway.

reaction | equation | compartment | EC | gene rule | PMID
MDDCP5pp: Murein D,D-carboxypeptidase (murein5p3p) (periplasm) | H2O + Two linked disacharide pentapeptide and tripeptide murein units (uncrosslinked, middle of chain) => D-Alanine + Two linked disacharide tetrapeptide and tripeptide murein units (uncrosslinked, middle of chain) | periplasm | 3.4.16.4 | k141_50_21 | -
MPTG: Murein polymerizing transglycosylase | 2 Undecaprenyl-diphospho-N-acetylmuramoyl-(N-acetylglucosamine)-L-ala-D-glu-meso-2,6-diaminopimeloyl-D-ala-D-ala [cytosol] => 2 H+ [cytosol] + Two linked disacharide pentapeptide murein units (uncrosslinked, middle of chain) [periplasm] + 2 Undecaprenyl diphosphate [cytosol] | several | - | k141_111_24 or k141_125_65 or k141_89_103 or (k141_111_24 and k141_125_65) or (k141_111_24 and k141_20_103) or (k141_111_24 and k141_89_103) | -
MCTP1App: Murein crosslinking transpeptidase 1A:(A2pm->D-ala) (periplasm) | Two linked disacharide pentapeptide murein units (uncrosslinked, middle of chain) => D-Alanine + Two disacharide linked murein units, pentapeptide crosslinked tetrapeptide (A2pm->D-ala) (middle of chain) | periplasm | - | k141_111_19 or k141_125_65 or k141_53_9 or (k141_125_65 and k141_53_9) | -
MDDCP1pp: Murein D,D-carboxypeptidase (murein5px4p) (periplasm) | H2O + Two disacharide linked murein units, pentapeptide crosslinked tetrapeptide (A2pm->D-ala) (middle of chain) => D-Alanine + Two disacharide linked murein units, tetrapeptide corsslinked tetrapeptide (A2pm->D-ala) (middle of chain) | periplasm | 3.4.16.4 | k141_50_21 | -
MCTP1Bpp: Murein crosslinking transpeptidase 1B:(A2pm->A2pm) (periplasm) | Two linked disacharide pentapeptide murein units (uncrosslinked, middle of chain) => D-Alanyl-D-alanine + Two disacharide linked murein units, pentapeptide corsslinked tripeptide (A2pm->A2pm) (middle of chain) | periplasm | - | k141_125_65 or k141_53_9 | -
MLDCP3App: Murein L,D-carboxypeptidase (murein5px3p) (periplasm) | H2O + Two disacharide linked murein units, pentapeptide corsslinked tripeptide (A2pm->A2pm) (middle of chain) => D-Alanyl-D-alanine + Two disacharide linked murein units, tripeptide crosslinked tripeptide (A2pm->A2pm) (middle of chain) | periplasm | 3.4.17.13 | - | -
MDDCP3pp: Murein D,D-carboxypeptidase (murein5p5p) (periplasm) | H2O + Two linked disacharide pentapeptide murein units (uncrosslinked, middle of chain) => D-Alanine + Two linked disacharide pentapeptide and tetrapeptide murein units (uncrosslinked, middle of chain) | periplasm | 3.4.16.4 | k141_50_21 | -
MDDCP4pp: Murein D,D-carboxypeptidase (murein5p4p) (periplasm) | H2O + Two linked disacharide pentapeptide and tetrapeptide murein units (uncrosslinked, middle of chain) => D-Alanine + Two linked disacharide tetrapeptide murein units (uncrosslinked, middle of chain) | periplasm | 3.4.16.4 | k141_50_21 | -
MPTG2: Murein polymerizing transglycosylase 2 (three linked units) | Two linked disacharide pentapeptide murein units (uncrosslinked, middle of chain) [periplasm] + Undecaprenyl-diphospho-N-acetylmuramoyl-(N-acetylglucosamine)-L-ala-D-glu-meso-2,6-diaminopimeloyl-D-ala-D-ala [cytosol] => H+ [cytosol] + Three linked disacharide pentapeptide murein units (uncrosslinked, middle of chain) [periplasm] + Undecaprenyl diphosphate [cytosol] | several | - | k141_111_24 or k141_125_65 or k141_75_13 or k141_89_103 or (k141_111_24 and k141_125_65) or (k141_111_24 and k141_20_103) or (k141_111_24 and k141_89_103) | -
MCTP2App: Murein crosslinking transpeptidase 1A:(A2pm->D-ala) (periplasm) | Three linked disacharide pentapeptide murein units (uncrosslinked, middle of chain) => 2 D-Alanine + Three disacharide linked murein units (pentapeptide crosslinked tetrapeptide (A2pm->D-ala) tetrapeptide corsslinked tetrapeptide (A2pm->D-ala)) (middle of chain) | periplasm | - | k141_111_19 or k141_125_65 or k141_53_9 or (k141_125_65 and k141_53_9) | -
MDDCP2pp: Murein D,D-carboxypeptidase (murein5px4px4p) (periplasm) | H2O + Three disacharide linked murein units (pentapeptide crosslinked tetrapeptide (A2pm->D-ala) tetrapeptide corsslinked tetrapeptide (A2pm->D-ala)) (middle of chain) => D-Alanine + Three disacharide linked murein units (tetrapeptide crosslinked tetrapeptide (A2pm->D-ala) & tetrapeptide corsslinked tetrapeptide (A2pm->D-ala)) (middle of chain) | periplasm | 3.4.16.4 | k141_50_21 | -